A KEGG organism pathway
Organism: Methanosarcina barkeri 3 (Prokaryotes > Archaea > Methanobacteriota > Methanosarcina)
Projected from a reference pathway through KEGG orthologs, so not all of it need apply to this organism.

[Genes]
  MSBR3_2040: SSU ribosomal protein SAe (S2p) [K02967]
  MSBR3_2615: SSU ribosomal protein S3e (S3p) [K02982]
  MSBR3_2588: SSU ribosomal protein S9e (S4p) [K02986]
  MSBR3_2601: SSU ribosomal protein S2e (S5p) [K02988]
  MSBR3_1418: SSU ribosomal protein S5e (S7p) [K02992]
  MSBR3_2606: SSU ribosomal protein S15Ae (S8p) [K02994]
  MSBR3_2043: SSU ribosomal protein S16e (S9p) [K02996]
  MSBR3_1421: SSU ribosomal protein S20e (S10p) [K02946]
  MSBR3_2587: SSU ribosomal protein S14e (S11p) [K02948]
  MSBR3_1417: SSU ribosomal protein S23e (S12p) [K02950]
  MSBR3_2589: SSU ribosomal protein S18e (S13p) [K02952]
  MSBR3_2607: SSU ribosomal protein S29e (S14p) [K02954]
  MSBR3_1569: SSU ribosomal protein S13e (S15p) [K02956]
  MSBR3_2612: SSU ribosomal protein S11e (S17p) [K02961]
  MSBR3_2617: SSU ribosomal protein S15e (S19p) [K02965]
  MSBR3_2396: SSU ribosomal protein S3Ae [K02984]
  MSBR3_2609: SSU ribosomal protein S4e [K02987]
  MSBR3_1254: SSU ribosomal protein S6e [K02991]
  MSBR3_1545: SSU ribosomal protein S8e [K02995]
  MSBR3_3354: SSU ribosomal protein S17e [K02962]
  MSBR3_2976: SSU ribosomal protein S19e [K02966]
  MSBR3_2796: SSU ribosomal protein S24e [K02974]
  MSBR3_1853: SSU ribosomal protein S27e [K02978]
  MSBR3_2795: SSU ribosomal protein S27Ae [K02977]
  MSBR3_1258: SSU ribosomal protein S28e [K02979]
  MSBR3_3131: LSU ribosomal protein L10Ae (L1p) [K02863]
  MSBR3_2618: LSU ribosomal protein L8e (L2p) [K02886]
  MSBR3_2621: LSU ribosomal protein L3e (L3p) [K02906]
  MSBR3_2608: LSU ribosomal protein L11e (L5p) [K02931]
  MSBR3_2605: LSU ribosomal protein L9e (L6p) [K02933]
  MSBR3_3130: LSU ribosomal protein P0 (L10p) [K02864]
  MSBR3_3132: LSU ribosomal protein L12e (L11p) [K02867]
  MSBR3_3129: LSU ribosomal protein L12a (P1/P2) [K02869]
  MSBR3_2044: LSU ribosomal protein L13Ae (L13p) [K02871]
  MSBR3_2611: LSU ribosomal protein L23e (L14p) [K02874]
  MSBR3_2599: LSU ribosomal protein L27Ae (L15p) [K02876]
  MSBR3_2602: LSU ribosomal protein L5e (L18p) [K02881]
  MSBR3_2616: LSU ribosomal protein L17e (L22p) [K02890]
  MSBR3_2619: LSU ribosomal protein L23Ae (L23p) [K02892]
  MSBR3_2610: LSU ribosomal protein L26e (L24p) [K02895]
  MSBR3_2614: LSU ribosomal protein L35e (L29p) [K02904]
  MSBR3_2600: LSU ribosomal protein L7e (L30p) [K02907]
  MSBR3_2620: LSU ribosomal protein L1e (L4p) [K02930]
  MSBR3_1259: LSU ribosomal protein L7Ae [K02936]
  MSBR3_2246: LSU ribosomal protein L10e (L16p) [K02866]
  MSBR3_0909: LSU ribosomal protein L15e [K02877]
  MSBR3_2045: LSU ribosomal protein L18e [K02883]
  MSBR3_2603: LSU ribosomal protein L19e [K02885]
  MSBR3_0433: LSU ribosomal protein L21e [K02889]
  MSBR3_1257: LSU ribosomal protein L24e [K02896]
  MSBR3_1415: LSU ribosomal protein L30e [K02908]
  MSBR3_2980: LSU ribosomal protein L31e [K02910]
  MSBR3_2604: LSU ribosomal protein L32e [K02912]
  MSBR3_1451: LSU ribosomal protein L37e [K02922]
  MSBR3_0900: LSU ribosomal protein L37Ae [K02921]
  MSBR3_2979: LSU ribosomal protein L39e [K02924]
  MSBR3_3196: LSU ribosomal protein L40e [K02927]
  MSBR3_1854: LSU ribosomal protein L44e [K02929]
  MSBR3_2982: LSU ribosomal protein L18Ae [K02944]
  MSBR3_3525: small subunit ribosomal RNA [K01977]
  MSBR3_3507: small subunit ribosomal RNA [K01977]
  MSBR3_3506: large subunit ribosomal RNA [K01980]
  MSBR3_3478: large subunit ribosomal RNA [K01980]
  MSBR3_3479: 5S ribosomal RNA [K01985]

This pathway is Ribosome - Methanosarcina barkeri 3.
KEGG pathway mbak03010
Class: Genetic Information Processing > Translation
